Glycine, serine, alanine, and threonine metabolism in Actinobacillus pleuropneumoniae L20
Subsystem of AGORA2 Actinobacillus pleuropneumoniae L20, a genome-scale metabolic model of Actinobacillus pleuropneumoniae L20, version 2.01. It holds 14 reactions and 15 genes.

- L-aspartate + ATP -> 4-Phospho-L-aspartate + ADP in the cytosol. aspartate kinase, irreversible, encoded by 416269.6.256.peg or 416269.6.744.peg.
- L-Aspartate 4-semialdehyde + NADP+ + phosphate <-> 4-Phospho-L-aspartate + H+ + NADPH in the cytosol. aspartate-semialdehyde dehydrogenase (EC 1.2.1.11), encoded by 416269.6.1277_2.peg or 416269.6.5_2.peg. MetaNetX MNXR832.
- Choline + NAD+ -> betaine aldehyde + H+ + NADH in the cytosol. choline dehydrogenase (EC 1.1.1.-, 1.1.1.1), encoded by g.1403.peg.1258 or g.1403.peg.566. Rhea 33054; KEGG R08557; MetaNetX MNXR96697.
- Dihydrolipolprotein + NAD+ -> H+ + Lipoylprotein + NADH in the cytosol. glycine-cleavage complex (EC 1.8.1.4), encoded by g.1403.peg.1498. MetaNetX MNXR2572.
- H+ + 3-hydroxypyruvate + NADH <-> D-glycerate + NAD+ in the cytosol. glycerate dehydrogenase (EC 1.1.1.29), encoded by ((g.1403.peg.1893)) or ((g.1403.peg.1893)). MetaNetX MNXR2769.
- H+ + 3-hydroxypyruvate + NADPH <-> D-glycerate + NADP+ in the cytosol. Glycerate dehydrogenase (NADP) (EC 1.1.1.79, 1.1.1.81), encoded by ((g.1403.peg.1893)) or ((g.1403.peg.1893)). MetaNetX MNXR3016.
- L-homoserine + NAD+ <-> L-Aspartate 4-semialdehyde + H+ + NADH in the cytosol. homoserine dehydrogenase (NADH) (EC 1.1.1.3), encoded by 416269.6.256_1.peg. MetaNetX MNXR3044.
- L-homoserine + NADP+ <-> L-Aspartate 4-semialdehyde + H+ + NADPH in the cytosol. homoserine dehydrogenase (NADPH) (EC 1.1.1.3), encoded by 416269.6.256.peg. MetaNetX MNXR3045.
- ATP + L-homoserine -> ADP + H+ + O-phosphonato-L-homoserine(2-) in the cytosol. homoserine kinase (EC 2.7.1.39), encoded by 416269.6.255_6.peg. Rhea 13988; KEGG R01771; MetaNetX MNXR100737.
- H2O + O-phosphonato-L-homoserine(2-) -> phosphate + L-threonine in the cytosol. Threonine Synthase (EC 4.2.3.1), encoded by 416269.6.1560.peg. KEGG R01466; MetaNetX MNXR104846.
- L-threonine -> 2-Oxobutanoate + Ammonium in the cytosol. L-Threonine Deaminase (EC 4.3.1.19), encoded by 416269.6.1514_3.peg. KEGG R00996; MetaNetX MNXR104714.
- 3-phosphonatooxypyruvate(3-) + L-glutamate -> 2-Oxoglutarate + O-Phospho-L-serine in the cytosol. Phosphoserine Transaminase (EC 2.6.1.52), encoded by 416269.6.736_2.peg. Rhea 14332; KEGG R04173; MetaNetX MNXR103225.
- H2O + O-Phospho-L-serine -> phosphate + L-serine in the cytosol. Phosphoserine Phosphatase (L-Serine) (EC 3.1.3.3), encoded by 416269.6.1285_4.peg. Rhea 21211; KEGG R00582; MetaNetX MNXR103260.
- L-serine + 5,6,7,8-Tetrahydrofolate <-> Glycine + H2O + 5,10-Methylenetetrahydrofolate in the cytosol. Glycine Hydroxymethyltransferase, Reversible (EC 2.1.2.1), encoded by 416269.6.216.peg. Rhea 15484; KEGG R00945; MetaNetX MNXR100142.

Genes: 416269.6.1277_2.peg, 416269.6.5_2.peg, 416269.6.256.peg, 416269.6.744.peg, g.1403.peg.1258, g.1403.peg.566, g.1403.peg.1498, 416269.6.216.peg, g.1403.peg.1893, 416269.6.256_1.peg, 416269.6.255_6.peg, 416269.6.736_2.peg, 416269.6.1285_4.peg, 416269.6.1514_3.peg, 416269.6.1560.peg